PWY-8184 in an organism or community that the file does not name
Subsystem of 380_genome (pavan-kumar-s/community_modelling), a genome-scale metabolic model of an organism or community that the file does not name. It holds 3 reactions and 1 gene.

- 2-Oxoglutarate + L-Leucine ⇌ L-Glutamate + 4MOP in the cytosol. L-Leucine:2-oxoglutarate aminotransferase (EC 2.6.1.6, 2.6.1.42), encoded by NODE_3_55424_56425.
- 2-Oxoglutarate + L-Valine ⇌ L-Glutamate + 3-Methyl-2-oxobutanoate in the cytosol. L-Valine:2-oxoglutarate aminotransferase (EC 2.6.1.6, 2.6.1.42), encoded by NODE_3_55424_56425.
- 2-Oxoglutarate + L-Isoleucine ⇌ L-Glutamate + 3MOP in the cytosol. L-Isoleucine:2-oxoglutarate aminotransferase (EC 2.6.1.6, 2.6.1.42), encoded by NODE_3_55424_56425.